A KEGG organism pathway
Organism: Yersinia pestis Pestoides F (biovar Antiqua) (Prokaryotes > Bacteria > Enterobacteria > Yersinia)
Projected from a reference pathway through KEGG orthologs, so not all of it need apply to this organism.

[Reaction sequence 1]
1. L-Lysine => N6-Hydroxy-L-lysine. L-Lysine + Oxygen + NADPH + H+ <=> N6-Hydroxy-L-lysine + NADP+ + H2O (R00448, EC 1.14.13.59). Catalysed by lysine N6-hydroxylase: YPDSF_0525.
2. N6-Hydroxy-L-lysine => N6-Acetyl-N6-hydroxy-L-lysine. Acetyl-CoA + N6-Hydroxy-L-lysine <=> CoA + N6-Acetyl-N6-hydroxy-L-lysine (R03168, EC 2.3.1.102). Catalysed by acetyl CoA:N6-hydroxylysine acetyl transferase: YPDSF_0527.
3. N6-Acetyl-N6-hydroxy-L-lysine + Citrate => N2-Citryl-N6-acetyl-N6-hydroxy-L-lysine. Citrate + N6-Acetyl-N6-hydroxy-L-lysine + ATP <=> N2-Citryl-N6-acetyl-N6-hydroxy-L-lysine + AMP + Diphosphate (R10090, EC 6.3.2.38). Catalysed by N2-citryl-N6-acetyl-N6-hydroxylysine synthase: YPDSF_0528, YPDSF_0529.
4. N2-Citryl-N6-acetyl-N6-hydroxy-L-lysine => Aerobactin. N2-Citryl-N6-acetyl-N6-hydroxy-L-lysine + N6-Acetyl-N6-hydroxy-L-lysine + ATP <=> Aerobactin + AMP + Diphosphate (R10091, EC 6.3.2.39). Catalysed by aerobactin synthase: YPDSF_0526.

[Reaction sequence 2 (genes listed for only part of it)]
1. L-Lysine => Cadaverine. L-Lysine <=> Cadaverine + CO2 (R00462, EC 4.1.1.18). Catalysed by lysine decarboxylase: YPDSF_1447.
2. Cadaverine => N-Hydroxycadaverine. Cadaverine + FADH2 + Oxygen <=> N-Hydroxycadaverine + FAD + H2O (R13598, EC 1.14.13.-). Catalysed by putrescine/cadaverine/1,3-diaminopropane N-hydroxylase: YPDSF_1446.
3. N-Hydroxycadaverine => N1-Hydroxy-N1-succinylcadaverine. N-Hydroxycadaverine + Succinyl-CoA <=> N1-Hydroxy-N1-succinylcadaverine + CoA (R13599, EC 2.3.1.-). Catalysed by hydroxycadaverine acyltransferase: YPDSF_1445.
4. N1-Hydroxy-N1-succinylcadaverine => Desferrioxamine G1. 3 N1-Hydroxy-N1-succinylcadaverine + ATP <=> Desferrioxamine G1 + Diphosphate + AMP + H2O (R13601, EC 6.3.2.-). Catalysed by desferrioxamine E synthetase: YPDSF_1444.
5. Desferrioxamine G1 => Desferrioxamine E. Desferrioxamine G1 + ATP <=> Desferrioxamine E + Diphosphate + AMP (R13602, EC 2.3.1.-). Catalysed by desferrioxamine E synthetase: YPDSF_1444.
6. From the product of step 2: N-Hydroxycadaverine => N-Hydroxy-N-acetylcadaverine. N-Hydroxycadaverine + Acetyl-CoA <=> N-Hydroxy-N-acetylcadaverine + CoA (R13600). Catalysed by hydroxycadaverine acyltransferase: YPDSF_1445.
7. N-Hydroxy-N-acetylcadaverine + N1-Hydroxy-N1-succinylcadaverine => Deferoxamine. Reaction R13603. No gene is listed for this step.

The pathway described above: Biosynthesis of various siderophores - Yersinia pestis Pestoides F (biovar Antiqua)
KEGG pathway ypp00975
Class: Metabolism > Biosynthesis of other secondary metabolites

[Modules complete in this genome]
Aerobactin biosynthesis, lysine => aerobactin (M00918)
Deferoxamine biosynthesis, lysine => deferoxamine E/B (M01053)
